# Phosphotransferase system (PTS) - Buchnera aphidicola Sg (Schizaphis graminum)
KEGG pathway bas02060
Organism: Buchnera aphidicola Sg (Schizaphis graminum) (Prokaryotes > Bacteria > Enterobacteria > Buchnera)
The steps and any description are KEGG's general ones. This genome's genes are matched to them by orthology.
Class: Environmental Information Processing > Membrane transport

[Interactions and regulation (reference wiring, genes placed by orthology)]
- ptsI activates ptsH by phosphorylation.
- ptsH activates the complex of crr + ptsG, crr and mtlA by phosphorylation.
- The complex of crr + ptsG is linked to D-Glucose 6-phosphate (relation type not given).
- crr is linked to Maltose 6'-phosphate/D-Glucose 6-phosphate (relation type not given).
- crr is linked to Arbutin 6-phosphate/Salicin 6-phosphate/6-Phospho-beta-D-glucosyl-(1,4)-D-glucose (relation type not given).
- crr is linked to N-Acetylmuramic acid 6-phosphate (relation type not given).
- crr is linked to alpha,alpha'-Trehalose 6-phosphate (relation type not given).
- mtlA is linked to D-Mannitol 1-phosphate (relation type not given).
- D-Glucose is linked to the complex of crr + ptsG (relation type not given).
- Maltose/D-Glucose is linked to crr (relation type not given).
- Arbutin/Salicin/Cellobiose is linked to crr (relation type not given).
- alpha,alpha-Trehalose is linked to crr (relation type not given).
- N-Acetylmuramate is linked to crr (relation type not given).
- Mannitol is linked to mtlA (relation type not given).

[Genes]
- ptsI (BUsg_061): phosphoenolpyruvate-protein phosphotransferase [K08483; EC 2.7.3.9]
- ptsH (BUsg_062): phosphocarrier protein H PR [K02784]
- crr (BUsg_060): pts system, glucose-specific IIa component [K02777; EC 2.7.1.-]
- ptsG (BUsg_344): pts system, glucose-specific IIbc component [K02779; EC 2.7.1.199]
- mtlA (BUsg_552): pts system, mannitol-specific IIabc component [K02800; EC 2.7.1.197]
